Metabolic pathways - Ruegeria sp. THAF33 (part 7 of 9)
KEGG pathway rut01100
Organism: Ruegeria sp. THAF33 (Prokaryotes > Bacteria > Alphaproteobacteria > Ruegeria)
Derived from the reference map by orthology, which does not show that the pathway is active here.

Further reactions
* 2-Methylpropanoyl-CoA <=> 2-Methylprop-2-enoyl-CoA. 2-Methylpropanoyl-CoA + Acceptor <=> 2-Methylprop-2-enoyl-CoA + Reduced acceptor (R02661, EC 1.3.8.7). Catalysed by acyl-CoA dehydrogenase: mmgC4, acrC3, bbsG.
* 2-Methylprop-2-enoyl-CoA <=> (S)-3-Hydroxyisobutyryl-CoA. 2-Methylprop-2-enoyl-CoA + H2O <=> (S)-3-Hydroxyisobutyryl-CoA (R04224, EC 4.2.1.17). Catalysed by 3-hydroxyacyl-CoA dehydrogenase / enoyl-CoA hydratase / 3-hydroxybutyryl-CoA epimerase: fadJ.
* (S)-3-Hydroxyisobutyrate <=> (S)-Methylmalonate semialdehyde. (S)-3-Hydroxyisobutyrate + NAD+ <=> (S)-Methylmalonate semialdehyde + NADH + H+ (R05066, EC 1.1.1.31). Catalysed by 3-hydroxyisobutyrate dehydrogenase: mmsB (FIU92_06930), garR2 (FIU92_12625), hgd (FIU92_18295).
* (S)-Methylmalonate semialdehyde <=> Propanoyl-CoA. (S)-Methylmalonate semialdehyde + CoA + NAD+ <=> Propanoyl-CoA + CO2 + NADH + H+ (R00935, EC 1.2.1.27). Catalysed by malonate-semialdehyde dehydrogenase (acetylating) / methylmalonate-semialdehyde dehydrogenase: mmsA.
* (S)-Methylmalonate semialdehyde <=> Methylmalonate. (S)-Methylmalonate semialdehyde + NAD+ + H2O <=> Methylmalonate + NADH + H+ (R03869, EC 1.2.1.3). Catalysed by aldehyde dehydrogenase (NAD+): aldA2, ald3, puuC2.
* D-Phenylalanine <=> Phenylpyruvate. D-Phenylalanine + H2O + Quinone <=> Phenylpyruvate + Ammonia + Hydroquinone (R01374, EC 1.4.5.1). Catalysed by D-amino-acid dehydrogenase: dadA1 (FIU92_19380), dadA2 (FIU92_19995).
* Phenylpyruvate <=> 2-Hydroxyphenylacetate. Phenylpyruvate + Oxygen <=> 2-Hydroxyphenylacetate + CO2 (R01372, EC 1.13.11.27). Catalysed by 4-hydroxyphenylpyruvate dioxygenase: hpd.
* D-Phenylalanine <=> Phenylpyruvate. D-Phenylalanine + 2-Oxoglutarate <=> Phenylpyruvate + D-Glutamate (R01582, EC 2.6.1.21). Catalysed by D-alanine transaminase: dat.
* 2-Phenylacetamide <=> Phenylacetic acid. 2-Phenylacetamide + H2O <=> Phenylacetic acid + Ammonia (R02540, EC 3.5.1.4). Catalysed by amidase: aam1 (FIU92_04490), aam2 (FIU92_09260), nylA (FIU92_19185).
* 3-Fumarylpyruvate <=> Fumarate + Pyruvate. 3-Fumarylpyruvate + H2O <=> Fumarate + Pyruvate (R01085, EC 3.7.1.20). Catalysed by fumarylpyruvate hydrolase: nagK (FIU92_16030).
* L-Phenylalanine <=> 2-Phenylacetamide. L-Phenylalanine + Oxygen <=> 2-Phenylacetamide + CO2 (R00698, EC 1.11.1.21). Catalysed by catalase-peroxidase: katG (FIU92_20940).
* L-Phenylalanine <=> Phenethylamine. L-Phenylalanine <=> Phenethylamine + CO2 (R00699, EC 4.1.1.28). Catalysed by aromatic-L-amino-acid/L-tryptophan decarboxylase: ddc.
* Mandelonitrile <=> Prunasin. Prunasin + H2O <=> Mandelonitrile + D-Glucose (R02558, EC 3.2.1.21). Catalysed by beta-glucosidase: bglA (FIU92_18950).
* Prunasin <=> Amygdalin. Prunasin + D-Glucose <=> Amygdalin + H2O (R02985, EC 3.2.1.21). Catalysed by beta-glucosidase: bglA.
* Quercetin <=> Isoquercitrin. Isoquercitrin + H2O <=> Quercetin + beta-D-Glucose (R13065, EC 3.2.1.21). Catalysed by beta-glucosidase: bglA.
* 4-Coumaryl alcohol <=> p-Hydroxyphenyl lignin (R04007, EC 1.11.1.21). Catalysed by catalase-peroxidase: katG.
* Coniferyl alcohol <=> Guaiacyl lignin (R02596, EC 1.11.1.21). Catalysed by catalase-peroxidase: katG.
* Sinapyl alcohol <=> Syringyl lignin (R03919, EC 1.11.1.21). Catalysed by catalase-peroxidase: katG.
* Itaconate <=> Itaconyl-CoA. ATP + Itaconate + CoA <=> ADP + Orthophosphate + Itaconyl-CoA (R02404, EC 6.2.1.5). Catalysed by succinyl-CoA synthetase alpha subunit: sucD1; succinyl-CoA synthetase beta subunit: sucC1.
* 2-Deoxy-5-keto-D-gluconic acid 6-phosphate <=> 2-Deoxy-5-keto-D-gluconic acid. 2-Deoxy-5-keto-D-gluconic acid + ATP <=> 2-Deoxy-5-keto-D-gluconic acid 6-phosphate + ADP (R05661, EC 2.7.1.92). Catalysed by 5-dehydro-2-deoxygluconokinase: iolC1 (FIU92_13735).
* D-Ribulose 5-phosphate <=> D-Ribulose. ATP + D-Ribulose <=> ADP + D-Ribulose 5-phosphate (R01526, EC 2.7.1.47). Catalysed by D-ribulokinase: araB2 (FIU92_22010).
* D-Ribulose <=> Ribitol. Ribitol + NAD+ <=> D-Ribulose + NADH + H+ (R01895, EC 1.1.1.56). Catalysed by ribitol 2-dehydrogenase: rbtD (FIU92_22005).
* GTP <=> GMP. GTP + H2O <=> GMP + Diphosphate (R00426, EC 3.6.1.9). Catalysed by nucleoside triphosphate diphosphatase: mazG.
* GTP <=> Guanosine 3'-diphosphate 5'-triphosphate. ATP + GTP <=> AMP + Guanosine 3'-diphosphate 5'-triphosphate (R00429, EC 2.7.6.5). Catalysed by GTP diphosphokinase / guanosine-3',5'-bis(diphosphate) 3'-diphosphatase: rsh (FIU92_02695).
* Guanosine 3'-diphosphate 5'-triphosphate <=> Guanosine 3',5'-bis(diphosphate). Guanosine 3'-diphosphate 5'-triphosphate + H2O <=> Guanosine 3',5'-bis(diphosphate) + Orthophosphate (R03409, EC 3.6.1.11, 3.6.1.40). Catalysed by exopolyphosphatase / guanosine-5'-triphosphate,3'-diphosphate pyrophosphatase: gppA1 (FIU92_07970), gppA2 (FIU92_11695).
* Guanosine 3',5'-bis(diphosphate) <=> GDP. Guanosine 3',5'-bis(diphosphate) + H2O <=> GDP + Diphosphate (R00336, EC 3.1.7.2). Catalysed by GTP diphosphokinase / guanosine-3',5'-bis(diphosphate) 3'-diphosphatase: rsh.
* GDP <=> GTP. GTP + Pyruvate <=> GDP + Phosphoenolpyruvate (R00430, EC 2.7.1.40). Catalysed by pyruvate kinase: ttuE.
* GTP <=> 3',5'-Cyclic GMP. GTP <=> 3',5'-Cyclic GMP + Diphosphate (R00434, EC 4.6.1.1). Catalysed by adenylate cyclase: cyaA1 (FIU92_02330), FIU92_06355, cya1 (FIU92_06620), hilA (FIU92_12340), cyaA2 (FIU92_12970), cyaA3 (FIU92_14695), cyaA4 (FIU92_14725), cya3 (FIU92_16885), FIU92_17145, cyaA5 (FIU92_17540), cyaA6 (FIU92_19265), cyaB3 (FIU92_20475), cyaA8 (FIU92_20720).
* Guanine <=> GMP. GMP + Diphosphate <=> Guanine + 5-Phospho-alpha-D-ribose 1-diphosphate (R01229, EC 2.4.2.22, 2.4.2.8). Catalysed by hypoxanthine phosphoribosyltransferase: hpt (FIU92_06710); xanthine phosphoribosyltransferase: gpt (FIU92_08225).
* Xanthine <=> Xanthosine 5'-phosphate. Xanthosine 5'-phosphate + Diphosphate <=> Xanthine + 5-Phospho-alpha-D-ribose 1-diphosphate (R02142, EC 2.4.2.22, 2.4.2.8). Catalysed by hypoxanthine phosphoribosyltransferase: hpt; xanthine phosphoribosyltransferase: gpt.
* Xanthosine 5'-phosphate <=> Xanthosine. Xanthosine 5'-phosphate + H2O <=> Xanthosine + Orthophosphate (R02719, EC 3.1.3.5). Catalysed by 5'/3'-nucleotidase: surE; 5'-nucleotidase / UDP-sugar diphosphatase: yfkN2.
* Xanthosine <=> Xanthine. Xanthosine + Orthophosphate <=> Xanthine + alpha-D-Ribose 1-phosphate (R02297, EC 2.4.2.1). Catalysed by purine-nucleoside phosphorylase: deoD.
* dGTP <=> dGMP. dGTP + H2O <=> dGMP + Diphosphate (R01855, EC 3.6.1.-). Catalysed by XTP/dITP diphosphohydrolase: FIU92_16420.
* dGTP <=> Deoxyguanosine. dGTP + H2O <=> Deoxyguanosine + Triphosphate (R01856, EC 3.1.5.1). Catalysed by dGTPase: dgt1 (FIU92_00470), dgt2 (FIU92_09100).
* Deoxyguanosine <=> dGMP. dGMP + H2O <=> Deoxyguanosine + Orthophosphate (R01968, EC 3.1.3.5, 3.1.3.89). Catalysed by 5'/3'-nucleotidase: surE; 5'-nucleotidase: FIU92_16615; 5'-nucleotidase / UDP-sugar diphosphatase: yfkN2.
* Deoxyguanosine <=> Guanine. Deoxyguanosine + Orthophosphate <=> Guanine + 2-Deoxy-D-ribose 1-phosphate (R01969, EC 2.4.2.1). Catalysed by purine-nucleoside phosphorylase: deoD.
* Folinic acid <=> 5,10-Methenyltetrahydrofolate. ATP + Folinic acid + H+ <=> ADP + Orthophosphate + 5,10-Methenyltetrahydrofolate (R02301, EC 6.3.3.2). Catalysed by 5-formyltetrahydrofolate cyclo-ligase: FIU92_11870, FIU92_18000, FIU92_21015.
* Tetrahydrofolate <=> 10-Formyltetrahydrofolate. L-Methionyl-tRNA + 10-Formyltetrahydrofolate <=> Tetrahydrofolate + N-Formylmethionyl-tRNA (R03940, EC 2.1.2.9). Catalysed by methionyl-tRNA formyltransferase: fmt (FIU92_02630).
* Tetrahydrofolate <=> 5,10-Methenyltetrahydrofolate. 5'-Phosphoribosylglycinamide + 5,10-Methenyltetrahydrofolate + H2O <=> 5'-Phosphoribosyl-N-formylglycinamide + Tetrahydrofolate (R04326, EC 2.1.2.2). Catalysed by phosphoribosylglycinamide formyltransferase 1: purN.
* L-Methionine <=> Methanethiol. O-Acetyl-L-homoserine + Methanethiol <=> L-Methionine + Acetate (R00651, EC 2.5.1.49). Catalysed by O-acetylhomoserine (thiol)-lyase: mdeA2 (FIU92_06000).
* Methanethiol <=> Hydrogen sulfide. Methanethiol + Oxygen + H2O <=> Hydrogen sulfide + Formaldehyde + Hydrogen peroxide (R01851, EC 1.8.3.4). Catalysed by methanethiol oxidase: FIU92_07235.
* Thiosulfate <=> Sulfite. Thiosulfate + Cyanide ion <=> Sulfite + Thiocyanate (R01931, EC 2.8.1.1). Catalysed by thiosulfate/3-mercaptopyruvate sulfurtransferase: sseA.
* AMP <=> Adenine. AMP + H2O <=> Adenine + D-Ribose 5-phosphate (R00182, EC 3.2.2.4). Catalysed by AMP nucleosidase: amn (FIU92_16795).
* Adenosine <=> Adenine. Adenosine + Orthophosphate <=> Adenine + alpha-D-Ribose 1-phosphate (R01561, EC 2.4.2.1). Catalysed by purine-nucleoside phosphorylase: deoD; purine-nucleoside/S-methyl-5'-thioadenosine phosphorylase / adenosine deaminase: yfiH.
* AMP <=> Adenine. AMP + Diphosphate <=> Adenine + 5-Phospho-alpha-D-ribose 1-diphosphate (R00190, EC 2.4.2.7). Catalysed by adenine phosphoribosyltransferase: apt (FIU92_03735).
* ATP <=> AMP. ATP + H2O <=> AMP + Diphosphate (R00087, EC 3.6.1.9). Catalysed by nucleoside triphosphate diphosphatase: mazG.
* ATP <=> 3',5'-Cyclic AMP. ATP <=> 3',5'-Cyclic AMP + Diphosphate (R00089, EC 4.6.1.1). Catalysed by adenylate cyclase: cyaA1, FIU92_06355, cya1, hilA, cyaA2, cyaA3, cyaA4, cya3, FIU92_17145, cyaA5, cyaA6, cyaB3, cyaA8.
* 3',5'-Cyclic AMP <=> AMP. 3',5'-Cyclic AMP + H2O <=> AMP (R00191, EC 3.1.4.53). Catalysed by 3',5'-cyclic-AMP phosphodiesterase: FIU92_00235.
* dATP <=> dADP. dATP + Pyruvate <=> dADP + Phosphoenolpyruvate (R01138, EC 2.7.1.40). Catalysed by pyruvate kinase: ttuE.
* dADP <=> dAMP. ATP + dAMP <=> ADP + dADP (R01547, EC 2.7.4.3). Catalysed by adenylate kinase: adk1, adk2.
* dAMP <=> Deoxyadenosine. dAMP + H2O <=> Deoxyadenosine + Orthophosphate (R02088, EC 3.1.3.5, 3.1.3.89). Catalysed by 5'/3'-nucleotidase: surE; 5'-nucleotidase: FIU92_16615; 5'-nucleotidase / UDP-sugar diphosphatase: yfkN2.
* Deoxyadenosine <=> Deoxyinosine. Deoxyadenosine + H2O <=> Deoxyinosine + Ammonia (R02556, EC 3.5.4.4). Catalysed by adenosine deaminase: add2.
* Deoxyadenosine <=> Adenine. Deoxyadenosine + Orthophosphate <=> Adenine + 2-Deoxy-D-ribose 1-phosphate (R02557, EC 2.4.2.1). Catalysed by purine-nucleoside phosphorylase: deoD.
* Sulfite <=> Sulfate. Sulfite + Quinone + H2O <=> Sulfate + Hydroquinone (R11487, EC 1.8.5.6). Catalysed by sulfite dehydrogenase (quinone) subunit SoeA: ttrA (FIU92_14360); sulfite dehydrogenase (quinone) subunit SoeB: ttrB (FIU92_14365); sulfite dehydrogenase (quinone) subunit SoeC: FIU92_14370.
* L-Methionine <=> Methanethiol. L-Methionine + H2O <=> Methanethiol + Ammonia + 2-Oxobutanoate (R00654, EC 4.4.1.11). Catalysed by methionine-gamma-lyase: mdeA3 (FIU92_20735).
* L-Methionine <=> L-Methionine S-oxide. L-Methionine + Thioredoxin disulfide + H2O <=> L-Methionine S-oxide + Thioredoxin (R02025, EC 1.8.4.14). Catalysed by L-methionine (R)-S-oxide reductase: msrC (FIU92_14495).
* Cob(I)yrinate a,c diamide <=> Adenosyl cobyrinate a,c diamide. Cob(I)yrinate a,c diamide + ATP <=> Adenosyl cobyrinate a,c diamide + Triphosphate (R05220, EC 2.5.1.17). Catalysed by cob(I)alamin adenosyltransferase: FIU92_02865; cob(I)alamin adenosyltransferase: cobO.
* Phytyl diphosphate <=> Geranylgeranyl diphosphate. Geranylgeranyl diphosphate + 3 H+ + 3 NADPH <=> Phytyl diphosphate + 3 NADP+ (R02063, EC 1.3.1.83). Catalysed by geranylgeranyl diphosphate/geranylgeranyl-bacteriochlorophyllide a reductase: FIU92_10010.
* 1-(5'-Phosphoribosyl)-5-amino-4-imidazolecarboxamide <=> 5-Amino-4-imidazolecarboxyamide. 1-(5'-Phosphoribosyl)-5-amino-4-imidazolecarboxamide + Diphosphate <=> 5-Amino-4-imidazolecarboxyamide + 5-Phospho-alpha-D-ribose 1-diphosphate (R04378, EC 2.4.2.7). Catalysed by adenine phosphoribosyltransferase: apt.
* Hypoxanthine <=> Adenine. Adenine + H2O <=> Hypoxanthine + Ammonia (R01244, EC 3.5.4.2). Catalysed by adenine deaminase: adeC (FIU92_16800).
* Hypoxanthine <=> Deoxyinosine. Deoxyinosine + Orthophosphate <=> Hypoxanthine + 2-Deoxy-D-ribose 1-phosphate (R02748, EC 2.4.2.1). Catalysed by purine-nucleoside phosphorylase: deoD.
* IMP <=> Hypoxanthine. IMP + Diphosphate <=> Hypoxanthine + 5-Phospho-alpha-D-ribose 1-diphosphate (R01132, EC 2.4.2.8). Catalysed by hypoxanthine phosphoribosyltransferase: hpt.
* all-trans-Neurosporene <=> Chloroxanthin. all-trans-Neurosporene + H2O <=> Chloroxanthin (R07532, EC 4.2.1.131). Catalysed by carotenoid 1,2-hydratase: crtC.
* Chloroxanthin <=> 3,4-Dihydrospheroidene. Chloroxanthin + S-Adenosyl-L-methionine <=> 3,4-Dihydrospheroidene + S-Adenosyl-L-homocysteine (R07533, EC 2.1.1.210). Catalysed by demethylspheroidene O-methyltransferase: crtF.
* Chloroxanthin <=> Demethylspheroidene (R07534, EC 1.3.99.27). Catalysed by 1-hydroxycarotenoid 3,4-desaturase: crtD.
* Demethylspheroidene <=> Spheroidene. Demethylspheroidene + S-Adenosyl-L-methionine <=> Spheroidene + S-Adenosyl-L-homocysteine (R07535, EC 2.1.1.210). Catalysed by demethylspheroidene O-methyltransferase: crtF.
* Spheroidene <=> Hydroxyspheroidene. Spheroidene + H2O <=> Hydroxyspheroidene (R07536, EC 4.2.1.131). Catalysed by carotenoid 1,2-hydratase: crtC.
* Hydroxyspheroidene <=> Hydroxyspheroidenone. Hydroxyspheroidene + 2 Oxygen + 4 Reduced ferredoxin + 4 H+ <=> Hydroxyspheroidenone + 3 H2O + 4 Oxidized ferredoxin (R07538, EC 1.14.15.9). Catalysed by spheroidene monooxygenase: crtA (FIU92_10200).
* Spheroidene <=> Spheroidenone. Spheroidene + 2 Oxygen + 4 Reduced ferredoxin + 4 H+ <=> Spheroidenone + 3 H2O + 4 Oxidized ferredoxin (R07537, EC 1.14.15.9). Catalysed by spheroidene monooxygenase: crtA.
* Spheroidenone <=> Hydroxyspheroidenone. Spheroidenone + H2O <=> Hydroxyspheroidenone (R07539, EC 4.2.1.131). Catalysed by carotenoid 1,2-hydratase: crtC.
* Dimethylallyl diphosphate <=> tRNA containing 6-isopentenyladenosine. Dimethylallyl diphosphate + tRNA adenine <=> Diphosphate + tRNA containing 6-isopentenyladenosine (R01122, EC 2.5.1.75). Catalysed by tRNA dimethylallyltransferase: miaA (FIU92_06460).
* 3-Methyl-2-oxobutanoic acid <=> [Dihydrolipoyllysine-residue (2-methylpropanoyl)transferase] S-(2-methylpropanoyl)dihydrolipoyllysine. 3-Methyl-2-oxobutanoic acid + Enzyme N6-(lipoyl)lysine <=> [Dihydrolipoyllysine-residue (2-methylpropanoyl)transferase] S-(2-methylpropanoyl)dihydrolipoyllysine + CO2 (R01701, EC 1.2.4.4). Catalysed by 2-oxoisovalerate dehydrogenase E1 component: pdhB.
* 2-Oxobutanoate <=> 2-(alpha-Hydroxypropyl)thiamine diphosphate. 2-Oxobutanoate + Thiamin diphosphate <=> 2-(alpha-Hydroxypropyl)thiamine diphosphate + CO2 (R10996, EC 1.2.4.4). Catalysed by 2-oxoisovalerate dehydrogenase E1 component: pdhB.
* 2-(alpha-Hydroxypropyl)thiamine diphosphate <=> Enzyme N6-(S-propyldihydrolipoyl)lysine. 2-(alpha-Hydroxypropyl)thiamine diphosphate + Enzyme N6-(lipoyl)lysine <=> Enzyme N6-(S-propyldihydrolipoyl)lysine + Thiamin diphosphate (R10997, EC 1.2.4.4). Catalysed by 2-oxoisovalerate dehydrogenase E1 component: pdhB.
* (S)-3-Methyl-2-oxopentanoic acid <=> [Dihydrolipoyllysine-residue (2-methylpropanoyl)transferase] S-(2-methylbutanoyl)dihydrolipoyllysine. (S)-3-Methyl-2-oxopentanoic acid + Enzyme N6-(lipoyl)lysine <=> [Dihydrolipoyllysine-residue (2-methylpropanoyl)transferase] S-(2-methylbutanoyl)dihydrolipoyllysine + CO2 (R04225, EC 1.2.4.4). Catalysed by 2-oxoisovalerate dehydrogenase E1 component: pdhB.
* alpha-D-Glucose <=> D-Fructose (R00878, EC 5.3.1.5). Catalysed by xylose isomerase: xylA (FIU92_05095).
* D-Fructose <=> D-Fructose 6-phosphate. ATP + D-Fructose <=> ADP + D-Fructose 6-phosphate (R00760, EC 2.7.1.4). Catalysed by fructokinase: kdgK2 (FIU92_18945).
* D-Fructose 1-phosphate <=> Glycerone phosphate. D-Fructose 1-phosphate <=> Glycerone phosphate + D-Glyceraldehyde (R02568, EC 4.1.2.13). Catalysed by fructose-bisphosphate aldolase, class I: fda; fructose-bisphosphate aldolase, class II: fba.
* D-Mannose <=> D-Mannose 6-phosphate. Protein N(pi)-phospho-L-histidine + D-Mannose <=> Protein histidine + D-Mannose 6-phosphate (R02630, EC 2.7.1.191). Catalysed by mannose PTS system EIIA component: manX (FIU92_02830).
* alpha-D-Glucose <=> beta-D-Glucose (R01602, EC 5.1.3.3). Catalysed by aldose 1-epimerase: mro.
* CTP <=> CMP. CTP + H2O <=> CMP + Diphosphate (R00515, EC 3.6.1.9, 3.6.1.-). Catalysed by nucleoside triphosphate diphosphatase: mazG; nucleoside triphosphate pyrophosphatase: yhdE (FIU92_12265), maf (FIU92_16470).
* CMP <=> Cytidine. CMP + H2O <=> Cytidine + Orthophosphate (R00511, EC 3.1.3.5). Catalysed by 5'/3'-nucleotidase: surE; 5'-nucleotidase / UDP-sugar diphosphatase: yfkN2.
* Cytidine <=> Uridine. Cytidine + H2O <=> Uridine + Ammonia (R01878, EC 3.5.4.5). Catalysed by cytidine deaminase: cdd (FIU92_04515).
* Uracil <=> Cytosine. Cytosine + H2O <=> Uracil + Ammonia (R00974, EC 3.5.4.1). Catalysed by cytosine/creatinine deaminase: codA (FIU92_19175).
* Uracil <=> Pseudouridine 5'-phosphate. Uracil + D-Ribose 5-phosphate <=> Pseudouridine 5'-phosphate + H2O (R01055, EC 4.2.1.70). Catalysed by pseudouridylate synthase: psuG (FIU92_08450).
* CDP <=> CMP. ATP + CMP <=> ADP + CDP (R00512, EC 2.7.4.25). Catalysed by CMP/dCMP kinase: cmk (FIU92_03210).
* dCTP <=> dUTP. dCTP + H2O <=> dUTP + Ammonia (R02325, EC 3.5.4.13). Catalysed by dCTP deaminase: FIU92_09060.
* dUDP <=> dUMP. ATP + dUMP <=> ADP + dUDP (R02098, EC 2.7.4.9). Catalysed by dTMP kinase: tmk.
* (S)-5-Amino-3-oxohexanoic acid <=> L-3-Aminobutyryl-CoA. (S)-5-Amino-3-oxohexanoic acid + Acetyl-CoA <=> L-3-Aminobutyryl-CoA + Acetoacetate (R10564, EC 2.3.1.247). Catalysed by 3-keto-5-aminohexanoate cleavage enzyme: kce4 (FIU92_22505).
* D-Lysine <=> 6-Amino-2-oxohexanoate. D-Lysine + 2-Oxo acid <=> 6-Amino-2-oxohexanoate + D-Amino acid (R02851, EC 2.6.1.21). Catalysed by D-alanine transaminase: dat.
* L-Serine <=> Dehydroalanine. L-Serine <=> Dehydroalanine + H2O (R00590, EC 4.3.1.17). Catalysed by L-serine dehydratase: sdaB.
* L-Serine <=> 5,10-Methylenetetrahydromethanopterin. L-Serine + 5,6,7,8-Tetrahydromethanopterin <=> 5,10-Methylenetetrahydromethanopterin + Glycine + H2O (R09099, EC 2.1.2.1). Catalysed by glycine hydroxymethyltransferase: glyA1, glyA2, glyA3, glyA4.
* D-Glycerate <=> 2-Hydroxy-3-oxopropanoate. D-Glycerate + NAD+ <=> 2-Hydroxy-3-oxopropanoate + NADH + H+ (R01745, EC 1.1.1.60). Catalysed by 2-hydroxy-3-oxopropionate reductase: glxR1 (FIU92_10645).
* D-Glycerate <=> 2-Hydroxy-3-oxopropanoate. D-Glycerate + NADP+ <=> 2-Hydroxy-3-oxopropanoate + NADPH + H+ (R01747, EC 1.1.1.60). Catalysed by 2-hydroxy-3-oxopropionate reductase: glxR1.
* N-Acetyl-D-glucosamine <=> N-Acetyl-alpha-D-glucosamine 1-phosphate. N-Acetyl-D-glucosamine + ATP <=> N-Acetyl-alpha-D-glucosamine 1-phosphate + ADP (R08968, EC 2.7.1.162, 2.7.1.-). Catalysed by N-acetylmuramate 1-kinase: FIU92_16575.
* Chitobiose <=> N-Acetyl-D-glucosamine. Chitobiose + H2O <=> 2 N-Acetyl-D-glucosamine (R00022, EC 3.2.1.52). Catalysed by beta-N-acetylhexosaminidase: nagZ (FIU92_09080).
* Uroporphyrinogen I <=> Coproporphyrinogen I. Uroporphyrinogen I <=> Coproporphyrinogen I + 4 CO2 (R04972, EC 4.1.1.37). Catalysed by uroporphyrinogen decarboxylase: hemE.
* Protoporphyrin <=> Magnesium protoporphyrin. ATP + Protoporphyrin + Magnesium cation + H2O <=> ADP + Orthophosphate + Magnesium protoporphyrin + 2 H+ (R03877, EC 6.6.1.1). Catalysed by magnesium chelatase subunit H: cobN2 (FIU92_10050); magnesium chelatase subunit D: bchD (FIU92_10210); magnesium chelatase subunit I: bchI (FIU92_10205).
* Magnesium protoporphyrin <=> Magnesium protoporphyrin monomethyl ester. S-Adenosyl-L-methionine + Magnesium protoporphyrin <=> S-Adenosyl-L-homocysteine + Magnesium protoporphyrin monomethyl ester (R04237, EC 2.1.1.11). Catalysed by magnesium-protoporphyrin O-methyltransferase: bchM (FIU92_10060).
* Links NADPH + Magnesium protoporphyrin monomethyl ester and NADP+ + Divinylprotochlorophyllide. Magnesium protoporphyrin monomethyl ester + 3 NADPH + 3 H+ + 3 Oxygen <=> Divinylprotochlorophyllide + 3 NADP+ + 5 H2O (R10068, EC 1.14.13.81). Catalysed by magnesium-protoporphyrin IX monomethyl ester (oxidative) cyclase: FIU92_10090.
* Divinylprotochlorophyllide <=> Protochlorophyllide. Divinylprotochlorophyllide + 2 H+ <=> Protochlorophyllide (R06271). Catalysed by divinyl protochlorophyllide a 8-vinyl-reductase: FIU92_09975.
* Chlorophyllide <=> Chlorophyll a. Chlorophyllide + Phytyl diphosphate <=> Chlorophyll a + Diphosphate (R06284, EC 2.5.1.62). Catalysed by chlorophyll/bacteriochlorophyll a synthase: FIU92_10020.
* Protochlorophyllide <=> Chlorophyllide. Chlorophyllide + Oxidized ferredoxin + 2 ADP + 2 Orthophosphate <=> Protochlorophyllide + Reduced ferredoxin + 2 ATP + 2 H2O (R06282, EC 1.3.7.7). Catalysed by light-independent protochlorophyllide reductase subunit L: bchL (FIU92_10055); light-independent protochlorophyllide reductase subunit N: bchN (FIU92_10040); light-independent protochlorophyllide reductase subunit B: bchB (FIU92_10045).
* Heme <=> Heme O. Heme + H2O + trans,trans-Farnesyl diphosphate <=> Heme O + Diphosphate (R07411, EC 2.5.1.141). Catalysed by heme o synthase: ctaB (FIU92_03680).
* Heme O <=> Heme A. Heme O + H2O + 2 Acceptor <=> Heme A + 2 Reduced acceptor (R07412, EC 1.17.99.9). Catalysed by heme a synthase: ctaA (FIU92_08425).
* Hydroxyproline <=> L-1-Pyrroline-3-hydroxy-5-carboxylate. Hydroxyproline + NAD+ <=> L-1-Pyrroline-3-hydroxy-5-carboxylate + NADH + H+ (R03291, EC 1.5.1.2). Catalysed by pyrroline-5-carboxylate reductase: proC, FIU92_13010.
* Hydroxyproline <=> L-1-Pyrroline-3-hydroxy-5-carboxylate. Hydroxyproline + NADP+ <=> L-1-Pyrroline-3-hydroxy-5-carboxylate + NADPH + H+ (R03293, EC 1.5.1.2). Catalysed by pyrroline-5-carboxylate reductase: proC, FIU92_13010.
* alpha-D-Ribose 1-phosphate <=> D-Ribose 5-phosphate (R01057, EC 5.4.2.2, 5.4.2.7). Catalysed by phosphopentomutase: deoB (FIU92_04525); phosphomannomutase / phosphoglucomutase: algC.
* UMP <=> UTP. UTP + H2O <=> UMP + Diphosphate (R00662, EC 3.6.1.9, 3.6.1.-). Catalysed by nucleoside triphosphate diphosphatase: mazG; nucleoside triphosphate pyrophosphatase: yhdE, maf.
* UMP <=> Uridine. UMP + H2O <=> Uridine + Orthophosphate (R00963, EC 3.1.3.5). Catalysed by 5'/3'-nucleotidase: surE; 5'-nucleotidase / UDP-sugar diphosphatase: yfkN2.
* UMP <=> Uracil. UMP + Diphosphate <=> Uracil + 5-Phospho-alpha-D-ribose 1-diphosphate (R00966, EC 2.4.2.9). Catalysed by uracil phosphoribosyltransferase: upp (FIU92_04535).
* Thiamin diphosphate <=> Thiamin monophosphate. Thiamin diphosphate + H2O <=> Thiamin monophosphate + Orthophosphate (R00615, EC 3.6.1.-). Catalysed by ribosome biogenesis GTPase / thiamine phosphate phosphatase: rsgA.
* Thiamin diphosphate <=> Thiamin triphosphate. Thiamin diphosphate + ADP <=> Thiamin triphosphate + AMP (R11319, EC 2.7.4.3). Catalysed by adenylate kinase: adk1, adk2.
* Inositol 1-phosphate <=> myo-Inositol. Inositol 1-phosphate + H2O <=> myo-Inositol + Orthophosphate (R01185, EC 3.1.3.25). Catalysed by myo-inositol-1(or 4)-monophosphatase: suhB1, suhB2, suhB3.
* myo-Inositol <=> 2,4,6/3,5-Pentahydroxycyclohexanone. myo-Inositol + NAD+ <=> 2,4,6/3,5-Pentahydroxycyclohexanone + NADH + H+ (R01183, EC 1.1.1.18). Catalysed by myo-inositol 2-dehydrogenase / D-chiro-inositol 1-dehydrogenase: idhA1 (FIU92_13795), idhA2 (FIU92_18580).
* 2,4,6/3,5-Pentahydroxycyclohexanone <=> 3D-3,5/4-Trihydroxycyclohexane-1,2-dione. 2,4,6/3,5-Pentahydroxycyclohexanone <=> 3D-3,5/4-Trihydroxycyclohexane-1,2-dione + H2O (R02782, EC 4.2.1.44). Catalysed by inosose dehydratase: iolE2 (FIU92_13770).
* 3D-3,5/4-Trihydroxycyclohexane-1,2-dione <=> 5-Deoxy-D-glucuronate. 3D-3,5/4-Trihydroxycyclohexane-1,2-dione + H2O <=> 5-Deoxy-D-glucuronate (R08603, EC 3.7.1.22). Catalysed by 3D-(3,5/4)-trihydroxycyclohexane-1,2-dione acylhydrolase (decyclizing): iolD (FIU92_13775).
* 5-Deoxy-D-glucuronate <=> 2-Deoxy-5-keto-D-gluconic acid (R08503, EC 5.3.1.30). Catalysed by 5-deoxy-glucuronate isomerase: iolB1 (FIU92_13740), iolB2 (FIU92_13760).
* 2-Polyprenyl-6-methoxyphenol <=> 2-Polyprenyl-6-methoxy-1,4-benzoquinone. 2-Polyprenyl-6-methoxyphenol + Oxygen <=> 2-Polyprenyl-6-methoxy-1,4-benzoquinone + H2O (R08773, EC 1.14.13.-). Catalysed by 2-octaprenyl-6-methoxyphenol hydroxylase: ubiF, ubiH.
* 2-Polyprenyl-6-methoxy-1,4-benzoquinone <=> 2-Polyprenyl-3-methyl-6-methoxy-1,4-benzoquinone. 2-Polyprenyl-6-methoxy-1,4-benzoquinone + S-Adenosyl-L-methionine <=> 2-Polyprenyl-3-methyl-6-methoxy-1,4-benzoquinone + S-Adenosyl-L-homocysteine (R08774). Catalysed by demethylmenaquinone methyltransferase / 2-methoxy-6-polyprenyl-1,4-benzoquinol methylase: ubiE4.
* Links Ubiquinol and Ubiquinone. 2 Ubiquinol + Oxygen + 4 H+ <=> 2 Ubiquinone + 2 H2O + 4 H+ (R11325, EC 7.1.1.7). Catalysed by cytochrome bd ubiquinol oxidase subunit I: cydA (FIU92_18490); cytochrome bd ubiquinol oxidase subunit II: cydB (FIU92_18485).
* Links Ubiquinol and Ubiquinone. 2 Ubiquinol + Oxygen + 8 H+ <=> 2 Ubiquinone + 2 H2O + 8 H+ (R11335, EC 7.1.1.3). Catalysed by cytochrome o ubiquinol oxidase subunit II: cyoA (FIU92_20380); cytochrome o ubiquinol oxidase subunit I: cyoB (FIU92_20375).
* Carboxynorspermidine <=> Norspermidine. Carboxynorspermidine <=> Norspermidine + CO2 (R09082, EC 4.1.1.96). Catalysed by carboxynorspermidine decarboxylase: nspC (FIU92_12475).
* meso-2,6-Diaminoheptanedioate <=> UDP-N-acetylmuramoyl-L-alanyl-gamma-D-glutamyl-meso-2,6-diaminopimelate. ATP + UDP-N-acetylmuramoyl-L-alanyl-D-glutamate + meso-2,6-Diaminoheptanedioate <=> ADP + Orthophosphate + UDP-N-acetylmuramoyl-L-alanyl-gamma-D-glutamyl-meso-2,6-diaminopimelate (R02788, EC 6.3.2.13). Catalysed by UDP-N-acetylmuramoyl-L-alanyl-D-glutamate--2,6-diaminopimelate ligase: murE (FIU92_11430).
* UDP-N-acetylmuramoyl-L-alanyl-gamma-D-glutamyl-meso-2,6-diaminopimelate <=> UDP-N-acetylmuramoyl-L-alanyl-D-glutamyl-6-carboxy-L-lysyl-D-alanyl-D-alanine. ATP + UDP-N-acetylmuramoyl-L-alanyl-gamma-D-glutamyl-meso-2,6-diaminopimelate + D-Alanyl-D-alanine <=> ADP + Orthophosphate + UDP-N-acetylmuramoyl-L-alanyl-D-glutamyl-6-carboxy-L-lysyl-D-alanyl-D-alanine (R04617, EC 6.3.2.10). Catalysed by UDP-N-acetylmuramoyl-tripeptide--D-alanyl-D-alanine ligase: murF (FIU92_11425).
* UDP-N-acetylmuramoyl-L-alanyl-D-glutamyl-6-carboxy-L-lysyl-D-alanyl-D-alanine <=> Undecaprenyl-diphospho-N-acetylmuramoyl-L-alanyl-D-glutamyl-meso-2,6-diaminopimeloyl-D-alanyl-D-alanine. UDP-N-acetylmuramoyl-L-alanyl-D-glutamyl-6-carboxy-L-lysyl-D-alanyl-D-alanine + di-trans,poly-cis-Undecaprenyl phosphate <=> UMP + Undecaprenyl-diphospho-N-acetylmuramoyl-L-alanyl-D-glutamyl-meso-2,6-diaminopimeloyl-D-alanyl-D-alanine (R05630, EC 2.7.8.13). Catalysed by phospho-N-acetylmuramoyl-pentapeptide-transferase: mraY (FIU92_11420).
* Undecaprenyl-diphospho-N-acetylmuramoyl-L-alanyl-D-glutamyl-meso-2,6-diaminopimeloyl-D-alanyl-D-alanine <=> Undecaprenyl-diphospho-N-acetylmuramoyl-(N-acetylglucosamine)-L-alanyl-D-glutamyl-meso-2,6-diaminopimeloyl-D-alanyl-D-alanine. Undecaprenyl-diphospho-N-acetylmuramoyl-L-alanyl-D-glutamyl-meso-2,6-diaminopimeloyl-D-alanyl-D-alanine + UDP-N-acetyl-alpha-D-glucosamine <=> Undecaprenyl-diphospho-N-acetylmuramoyl-(N-acetylglucosamine)-L-alanyl-D-glutamyl-meso-2,6-diaminopimeloyl-D-alanyl-D-alanine + UDP (R05032, EC 2.4.1.227). Catalysed by UDP-N-acetylglucosamine--N-acetylmuramyl-(pentapeptide) pyrophosphoryl-undecaprenol N-acetylglucosamine transferase: murG (FIU92_11385).
* UDP-glucose <=> D-Glucose 1-phosphate. UDP-glucose + H2O <=> UMP + D-Glucose 1-phosphate (R00287, EC 3.6.1.9). Catalysed by nucleoside triphosphate diphosphatase: mazG.
* Sucrose <=> D-Glucose + D-Fructose. Sucrose + H2O <=> D-Fructose + D-Glucose (R00801, EC 3.2.1.20). Catalysed by alpha-glucosidase: malL (FIU92_18975).
* Cellobiose <=> D-Glucose. Cellobiose + H2O <=> 2 D-Glucose (R00306, EC 3.2.1.21). Catalysed by beta-glucosidase: bglA.
* Cellodextrin <=> Cellobiose. Cellodextrin + (n-2) H2O <=> (n-2) D-Glucose + Cellobiose (R02887, EC 3.2.1.21). Catalysed by beta-glucosidase: bglA.
* beta-D-Glucoside <=> D-Glucose. beta-D-Glucoside + H2O <=> D-Glucose + ROH (R03527, EC 3.2.1.21). Catalysed by beta-glucosidase: bglA.
* D-Glucuronolactone <=> D-Glucarate. D-Glucuronolactone + NAD+ + 2 H2O <=> D-Glucarate + NADH + H+ (R02957, EC 1.2.1.3). Catalysed by aldehyde dehydrogenase (NAD+): aldA2, ald3, puuC2.
* 2,5-Dioxopentanoate <=> 2-Oxoglutarate. 2,5-Dioxopentanoate + NAD+ + H2O <=> 2-Oxoglutarate + NADH + H+ (R11768, EC 1.2.1.-). Catalysed by alpha-ketoglutaric semialdehyde dehydrogenase: aldHT (FIU92_16960).
* O-Succinyl-L-homoserine <=> L-Homocysteine. O-Succinyl-L-homoserine + Hydrogen sulfide <=> L-Homocysteine + Succinate (R01288, EC 2.5.1.-). Catalysed by O-succinylhomoserine sulfhydrylase: metZ (FIU92_05570).
* Toluate <=> cis-1,2-Dihydroxy-4-methylcyclohexa-3,5-diene-1-carboxylate. Toluate + Oxygen + NADPH + H+ <=> cis-1,2-Dihydroxy-4-methylcyclohexa-3,5-diene-1-carboxylate + NADP+ (R05291, EC 1.14.12.-). Catalysed by benzoate/toluate 1,2-dioxygenase subunit alpha: cbdA; benzoate/toluate 1,2-dioxygenase subunit beta: cbdB; benzoate/toluate 1,2-dioxygenase reductase component: benC.
* cis-1,2-Dihydroxy-4-methylcyclohexa-3,5-diene-1-carboxylate <=> 4-Methylcatechol. cis-1,2-Dihydroxy-4-methylcyclohexa-3,5-diene-1-carboxylate + NADP+ <=> 4-Methylcatechol + CO2 + NADPH + H+ (R05293, EC 1.3.1.67). Catalysed by dihydroxycyclohexadiene carboxylate dehydrogenase: novJ.
* Indole-3-acetaldehyde <=> Indole-3-acetate. Indole-3-acetaldehyde + NAD+ + H2O <=> Indole-3-acetate + NADH + H+ (R02678, EC 1.2.1.3). Catalysed by aldehyde dehydrogenase (NAD+): aldA2, ald3, puuC2.
* (Indol-3-yl)acetamide <=> Indole-3-acetate. (Indol-3-yl)acetamide + H2O <=> Indole-3-acetate + Ammonia (R03096, EC 3.5.1.4). Catalysed by amidase: aam1, aam2, nylA.
* (Indol-3-yl)acetamide <=> 3-Indoleacetonitrile. (Indol-3-yl)acetamide <=> 3-Indoleacetonitrile + H2O (R04020, EC 4.2.1.84). Catalysed by nitrile hydratase subunit alpha: FIU92_05420; nitrile hydratase subunit beta: FIU92_05425.
* 4-Hydroxybenzoyl-CoA <=> 4-Hydroxybenzoate. 4-Hydroxybenzoyl-CoA + H2O <=> 4-Hydroxybenzoate + CoA (R01301, EC 3.1.2.23). Catalysed by 4-hydroxybenzoyl-CoA thioesterase: FIU92_22430.
* Phenylacetyl-CoA <=> Phenylacetic acid. Phenylacetyl-CoA + H2O <=> Phenylacetic acid + CoA (R09840, EC 3.1.2.-). Catalysed by acyl-CoA thioesterase: paaI (FIU92_20780).
* L-Formylkynurenine <=> Formylanthranilate. L-Formylkynurenine + H2O <=> Formylanthranilate + L-Alanine (R03936, EC 3.7.1.3). Catalysed by kynureninase: kynU.
* Formylanthranilate <=> Anthranilate. Formylanthranilate + H2O <=> Formate + Anthranilate (R00988, EC 3.5.1.9). Catalysed by arylformamidase: nlhH2.
* Anthranilate <=> L-Kynurenine. L-Kynurenine + H2O <=> Anthranilate + L-Alanine (R00987, EC 3.7.1.3). Catalysed by kynureninase: kynU.
* 3-Hydroxyanthranilate <=> Cinnavalininate. 2 3-Hydroxyanthranilate + 4 Oxygen <=> Cinnavalininate + 2 Superoxide + 2 Hydrogen peroxide + 2 H+ (R02670, EC 1.11.1.21). Catalysed by catalase-peroxidase: katG.
